Threonine and Lysine Metabolism in Escherichia coli str. K-12 substr. MG1655
Subsystem of iCH360 (elixir2026-project22/automatic_layout_following_our_rules), a genome-scale metabolic model of Escherichia coli str. K-12 substr. MG1655. It holds 12 reactions and 22 genes.
The model file names no subsystems; reactions are grouped by the subsystem or pathway that their identifiers have in BiGG, VMH, KEGG or MetaCyc, so a group may be only a fragment of its pathway.

- H2O + N-Succinyl-LL-2,6-diaminoheptanedioate => LL-2,6-Diaminoheptanedioate + Succinate in the cytosol. Succinyl-diaminopimelate desuccinylase (EC 3.5.1.18), encoded by dapE. Rhea 22611, 22608; KEGG R02734; MetaNetX MNXR104300.
- LL-2,6-Diaminoheptanedioate <=> Meso-2,6-Diaminoheptanedioate in the cytosol. Diaminopimelate epimerase (EC 5.1.1.7), encoded by dapF. Rhea 15396, 15395; KEGG R02735; MetaNetX MNXR97143.
- Meso-2,6-Diaminoheptanedioate + H+ => CO2 + L-Lysine in the cytosol. Diaminopimelate decarboxylase (EC 4.1.1.20), encoded by lysA. Rhea 15101, 15104; KEGG R00451; MetaNetX MNXR190874.
- 2-Oxoglutarate + N-Succinyl-LL-2,6-diaminoheptanedioate <=> L-Glutamate + N-Succinyl-2-L-amino-6-oxoheptanedioate in the cytosol. Succinyldiaminopimelate transaminase (EC 2.6.1.17), encoded by serC or argD or astC or aspC or gabT or hisC or ilvE or patA or puuE or tyrB. Rhea 11960, 11961; KEGG R04475; MetaNetX MNXR104301.
- L-Aspartate 4-semialdehyde + Pyruvate => 2,3-Dihydrodipicolinate + 2 H2O + H+ in the cytosol. Dihydrodipicolinate synthase, encoded by dapA. Rhea 14846, 14848; KEGG R10147; MetaNetX MNXR125801.
- 2,3-Dihydrodipicolinate + H+ + Nicotinamide adenine dinucleotide phosphate - reduced => Nicotinamide adenine dinucleotide phosphate + 2,3,4,5-Tetrahydrodipicolinate in the cytosol. Dihydrodipicolinate reductase (NADPH) (EC 1.3.1.26), encoded by dapB. MetaNetX MNXR134418.
- H2O + Succinyl-CoA + 2,3,4,5-Tetrahydrodipicolinate => Coenzyme A + N-Succinyl-2-L-amino-6-oxoheptanedioate in the cytosol. Tetrahydrodipicolinate succinylase (EC 2.3.1.117), encoded by dapD. Rhea 17325, 17327; KEGG R04365; MetaNetX MNXR188900.
- L-Aspartate + ATP <=> 4-Phospho-L-aspartate + ADP in the cytosol. Aspartate kinase (EC 2.7.2.4), encoded by lysC or metL or thrA. Rhea 23779, 23777; KEGG R00480; MetaNetX MNXR96085.
- L-Aspartate 4-semialdehyde + Nicotinamide adenine dinucleotide phosphate + Phosphate <=> 4-Phospho-L-aspartate + H+ + Nicotinamide adenine dinucleotide phosphate - reduced in the cytosol. Aspartate-semialdehyde dehydrogenase (EC 1.2.1.11), encoded by asd. Rhea 24285, 24284; KEGG R02291; MetaNetX MNXR96039.
- L-Aspartate 4-semialdehyde + H+ + Nicotinamide adenine dinucleotide phosphate - reduced => L-Homoserine + Nicotinamide adenine dinucleotide phosphate in the cytosol. Homoserine dehydrogenase (NADPH) (EC 1.1.1.3), encoded by metL or thrA. Rhea 15761, 15764; KEGG R01775; MetaNetX MNXR100734.
- ATP + L-Homoserine => ADP + H+ + O-Phospho-L-homoserine in the cytosol. Homoserine kinase (EC 2.7.1.39), encoded by thrB. Rhea 13985, 13987; KEGG R01771; MetaNetX MNXR100737.
- H2O + O-Phospho-L-homoserine => Phosphate + L-Threonine in the cytosol. Threonine synthase (EC 4.2.3.1), encoded by thrC. Rhea 10842, 10841; KEGG R01466; MetaNetX MNXR104846.

Genes: dapE, dapF, dapB, thrB, serC, argD, astC, aspC, gabT, hisC, ilvE, patA, puuE, tyrB, thrC, dapA, lysC, metL, thrA, asd, lysA, dapD